One subsystem of Path2Models BMID000000141117, a genome-scale metabolic model of Xanthomonas campestris pv. campestris (strain B100): 1 reaction and 1 gene.
The model assigns no subsystems; reactions are grouped by the KEGG pathway of their KEGG reaction, so a group may be only a fragment of its pathway. Arrows are two-way because the pipeline did not curate directions.

- H(+) + GDP-alpha-D-mannose + Dolichyl phosphate ⇌ Dolichyl phosphate D-mannose + GDP(2-) in the intracellular. GDPmannose:dolichyl-phosphate O-beta-D-mannosyltransferase (EC 2.4.1.83), encoded by xccb100_4038.

Subsystem: N-Glycan biosynthesis